NT5042 (franciscozorrilla/melanie_screen_GEMs): Vitamins and Cofactor Biosynthesis
Organism: an organism or community that the file does not name
4 reactions and 2 genes.
The model file names no subsystems; reactions are grouped by the subsystem or pathway that their identifiers have in BiGG, VMH, KEGG or MetaCyc, so a group may be only a fragment of its pathway.

1. Hydroxymethylpyrimidine kinase (CTP)
   4-Amino-5-hydroxymethyl-2-methylpyrimidine + CTP → 4-Amino-2-methyl-5-phosphomethylpyrimidine + CDP + H+  (cytosol)
   Genes: NC_014334_2_332

2. Hydroxymethylpyrimidine kinase (UTP)
   4-Amino-5-hydroxymethyl-2-methylpyrimidine + UTP → 4-Amino-2-methyl-5-phosphomethylpyrimidine + H+ + UDP  (cytosol)
   Genes: NC_014334_2_332

3. Hydroxymethylpyrimidine kinase (GTP)
   4-Amino-5-hydroxymethyl-2-methylpyrimidine + GTP → 4-Amino-2-methyl-5-phosphomethylpyrimidine + GDP + H+  (cytosol)
   Genes: NC_014334_2_332

4. Phosphopantothenate-cysteine ligase, EC 6.3.2.5
   D-4'-Phosphopantothenate + CTP + L-Cysteine → N-((R)-4-Phosphopantothenoyl)-L-cysteine + CDP + H+ + Phosphate  (cytosol)
   Genes: NC_014334_2_1472

Genes: NC_014334_2_332, NC_014334_2_1472